Generated by homology with MetaCyc database (JunGeng/Microbiota-D3): CDP-diacylglycerol biosynthesis III
Organism: Clostridium sp. HGF2
3 reactions and 4 genes.

1. glycerol-3-phosphate dehydrogenase (GLYC3PDEHYDROGBIOSYN-RXN), EC 1.1.1.94
   glycerone phosphate + NADH-P-OR-NOP + H+ => sn-glycerol 3-phosphate + NAD(P)+  (system)
   Genes: WP_002606042.1 or WP_002609061.1
   Rhea 11094; KEGG R00844, R05680

2. acyl phosphate:glycerol-3-phosphate acyltransferase (RXN-9591)
   Acyl-Phosphates + sn-glycerol 3-phosphate => ACYL-SN-GLYCEROL-3P + phosphate  (system)
   Genes: WP_002609193.1
   Rhea 34076

3. phosphatidate cytidylyltransferase;CTP:phosphatidate cytidyltransferase;CDP-diacylglycerol synthase (CDPDIGLYSYN-RXN), EC 2.7.7.41
   CTP + 1-acyl-2-hexadecenoyl-sn-glycero-3-phosphate + H+ => CDP-DAG + diphosphate  (system)
   Genes: WP_002608936.1
   Rhea 16230; KEGG R01799